One subsystem of allOutput (diCenzo-GC/S_meliloti_pSymA_swapping), a genome-scale metabolic model of an organism or community that the file does not name: 8 reactions and 11 genes.
The model file names no subsystems; reactions are grouped by the subsystem or pathway that their identifiers have in BiGG, VMH, KEGG or MetaCyc, so a group may be only a fragment of its pathway.

reaction | equation | compartment | EC | gene rule | PMID
GDP:D-mannose-1-phosphate guanylyltransferase | D-Mannose1-phosphate + GDP <-> H+ + Phosphate + GDP-mannose | cytosol | 2.7.7.22 | smb21082 | -
D-Fructose 1-phosphate D-glyceraldehyde-3-phosphate-lyase | D-fructose-1-phosphate <-> Glycerone-phosphate + D-Glyceraldehyde | cytosol | 4.1.2.13 | smb21192 or smb20199 | -
L-Rhamnulose-1-phosphate lactaldehyde-lyase | L-Rhamnulose 1-phosphate <-> Glycerone-phosphate + L-Lactaldehyde | cytosol | 4.1.2.19 | smc02322 and smc02322 | -
L-Rhamnose ketol-isomerase | L-Rhamnose <-> L-Rhamnulose | cytosol | 5.3.1.14 | smc02321 | -
ATP:L-rhamnulose 1-phosphotransferase | ATP + L-Rhamnulose <-> ADP + L-Rhamnulose 1-phosphate | cytosol | 2.7.1.5 | smb20489 | -
ATP:L-rhamnulose 1-phosphotransferase | ATP + L-Rhamnulose <-> ADP + L-Rhamnulose 1-phosphate | cytosol | 2.7.1.5 | smc03003 | -
D-Glucitol:NAD+ 2-oxidoreductase | NAD + Sorbitol <-> H+ + NADH + D-Fructose | cytosol | 1.1.1.124, 1.1.1.138, 1.1.1.14 | sma1417 or smc02771 or smc01214 | -
D-Mannitol:NAD+ 2-oxidoreductase | NAD + D-Mannitol <-> H+ + NADH + D-Fructose | cytosol | 1.1.1.11, 1.1.1.124, 1.1.1.138 | smc01500 | -

Genes: smb21082, smb20489, smb21192, smb20199, smc02321, sma1417, smc02771, smc01214, smc01500, smc02322, smc03003

Subsystem: Fructose and mannose metabolism